Propanoate metabolism in Legionella pneumophila (strain Paris)
Subsystem of Path2Models BMID000000140605, a genome-scale metabolic model of Legionella pneumophila (strain Paris). It holds 21 reactions and 19 genes.
The model assigns no subsystems; reactions are grouped by the KEGG pathway of their KEGG reaction, so a group may be only a fragment of its pathway. Arrows are two-way because the pipeline did not curate directions.

reaction | equation | compartment | EC | gene rule | PMID
MNXR341_i: Acetyl-CoA:acetyl-CoA C-acetyltransferase | CoA + acetoacetyl-CoA(4-) <=> 2 acetyl-CoA(4-) | intracellular | 2.3.1.16, 2.3.1.9 | lpp1555 or lpp1788 | -
MNXR3607_i: 3-Oxopropanoate:NAD+ oxidoreductase (decarboxylating, CoA-acetylating) | CoA + 3-oxopropanoate + NAD(+) <=> NADH(2-) + CO(2) + acetyl-CoA(4-) | intracellular | 1.2.1.-, 1.2.1.18, 1.2.1.27 | lpp0143 | -
MNXR5704_i: 3-Oxopropanoate:NADP+ oxidoreductase (decarboxylating, CoA-acetylating) | CO(2) + acetyl-CoA(4-) + NADPH <=> CoA + 3-oxopropanoate + NADP(+) | intracellular | 1.2.1.-, 1.2.1.18 | lpp0143 | -
MNXR32735_i: beta-alanine:2-oxoglutarate aminotransferase | 3-oxopropanoate + L-glutamate <=> beta-alanine zwitterion + 2-oxoglutarate | intracellular | 2.6.1.19, 2.6.1.55 | lpp0309 | -
MNXR738_i: L-Alanine:3-oxopropanoate aminotransferase | 3-oxopropanoate + L-alanine zwitterion <=> beta-alanine zwitterion + pyruvate | intracellular | 2.6.1.18 | lpp0309 | -
MNXR3442_i: (2S,3R)-3-hydroxybutane-1,2,3-tricarboxylate pyruvate-lyase (succinate-forming) | pyruvate + succinate(2-) <=> (2S,3R)-3-hydroxybutane-1,2,3-tricarboxylate | intracellular | 4.1.3.30 | lpp0054 | -
MNXR8994_i: 3-oxopropanoate:NADP+ oxidoreductase (CoA-malonylating) | H(+) + malonyl-CoA(5-) + NADPH <=> CoA + 3-oxopropanoate + NADP(+) | intracellular | 1.2.1.-, 1.2.1.18, 1.2.1.75 | lpp0143 | -
MNXR358_i: Acetyl-CoA:carbon-dioxide ligase (ADP-forming) | H(+) + malonyl-CoA(5-) + ADP + phosphate <=> acetyl-CoA(4-) + ATP + bicarbonate | intracellular | 6.4.1.2 | lpp0528 or lpp0529 or lpp0849 or lpp1295 | -
MNXR472_i: Acetoacetate carboxy-lyase (acetone-forming) | H(+) + acetoacetate <=> CO(2) + acetone | intracellular | 4.1.1.4 | lpp0728 | -
MNXR3609_i: (S)-Methylmalonate semialdehyde:NAD+ oxidoreductase (CoA-propanoylating) | CoA + NAD(+) + (S)-methylmalonate semialdehyde <=> NADH(2-) + CO(2) + propionyl-CoA(4-) | intracellular | 1.2.1.27 | lpp0143 | -
MNXR15324_i: 3-Oxopropanoate:NAD+ oxidoreductase (decarboxylating, CoA-acetylating) | H(+) + NADH(2-) + (R)-methylmalonyl-CoA(5-) <=> CoA + NAD(+) + (S)-methylmalonate semialdehyde | intracellular | 1.2.1.18 | lpp0143 | -
MNXR4501_i: propanoyl-CoA:phosphate propanoyltransferase | CoA + propanoyl phosphate <=> propionyl-CoA(4-) + phosphate | intracellular | 2.3.1.8, 2.3.1.n10 | lpp2215 | -
MNXR5630_i: Propionyladenylate:CoA propionyltransferase | H(+) + AMP + propionyl-CoA(4-) <=> CoA + propanoyl-AMP(1-) | intracellular | 6.2.1.1, 6.2.1.17 | lpp0141 | -
MNXR5887_i: ATP:propanoate adenylyltransferase | H(+) + ATP + propionate <=> diphosphate(3-) + propanoyl-AMP(1-) | intracellular | 2.8.3.1, 6.2.1.1, 6.2.1.17 | lpp0141 | -
MNXR3444_i: propanoyl-CoA:oxaloacetate C-propanoyltransferase (thioester-hydrolysing, 1-carboxyethyl-forming) | H2O + oxaloacetate + propionyl-CoA(4-) <=> H(+) + (2R,3S)-2-methylcitrate + CoA | intracellular | 2.3.3.5, 4.1.3.31 | lpp1487 | -
MNXR3440_i: 2-Hydroxybutane-1,2,3-tricarboxylate hydro-lyase | (2R,3S)-2-methylcitrate <=> (Z)-but-2-ene-1,2,3-tricarboxylate + H2O | intracellular | 4.2.1.79 | lpp1486 | -
MNXR4458_i: 3-Hydroxypropionyl-CoA hydro-lyase | H2O + acryloyl-CoA(4-) <=> 3-hydroxypropanoyl-CoA(4-) | intracellular | 4.2.1.116, 4.2.1.17 | lpp1554 | -
MNXR4375_i: ATP:propanoate phosphotransferase | ATP + propionate <=> propanoyl phosphate + ADP | intracellular | 2.7.2.1, 2.7.2.15 | lpp2216 | -
MNXR8529_i: 1-aminocyclopropane-1-carboxylate aminohydrolase (isomerizing) | NH4(+) + 2-oxobutanoate <=> 1-aminocyclopropanecarboxylic acid zwitterion + H2O | intracellular | 3.5.99.7 | lpp1321 | -
MNXR4958_i: Succinate:CoA ligase (ADP-forming) | ADP + phosphate + succinyl-CoA(5-) <=> CoA + succinate(2-) + ATP | intracellular | 6.2.1.4, 6.2.1.5 | lpp0599 or lpp0600 | -
MNXR55927_i: Succinate:CoA ligase (GDP-forming) | H(+) + CoA + succinate(2-) + GTP <=> GDP(2-) + phosphate + succinyl-CoA(5-) | intracellular | 6.2.1.4 | lpp0599 or lpp0600 | -

Genes: lpp0599, lpp0600, lpp1555, lpp1788, lpp0728, lpp0143, lpp1554, lpp0309, lpp0528, lpp0529, lpp0849, lpp1295, lpp2215, lpp1486, lpp0141, lpp2216, lpp0054, lpp1487, lpp1321